One subsystem of AGORA2 Escherichia coli 2780750, a genome-scale metabolic model of Escherichia coli 2780750, version 2.01: 6 reactions and 6 genes.

reaction | equation | compartment | EC | gene rule | PMID
UDP-apiose:apigenin 7-O-beta-D-glucoside 2-O-beta-D-apiofuranosyltransferase | Apigenin 7-O-beta-D-glucoside + UDP-apiose <-> Apigenin 7-O-[beta-D-apiosyl-(1->2)-beta-D-glucoside] + H+ + UDP | cytosol | - | EC2780750_RS02740 | -
ATP:L-arabinose 1-phosphotransferase | L-arabinose + ATP <-> ADP + beta-L-Arabinose 1-phosphate | cytosol | - | EC2780750_RS21405 or WP_000144052.1 | -
a-galactosidase (melibiose) | H2O + Melibiose -> D-Galactose + D-glucose | cytosol | 3.2.1.22 | EC2780750_RS22610 | -
a-galactosidase (stachyose) | H2O + Stachyose <-> D-Galactose + Raffinose | cytosol | 3.2.1.22 | EC2780750_RS22610 | -
Raffinose galactohydrolase | H2O + Raffinose -> D-Galactose + Sucrose | cytosol | 3.2.1.22 | EC2780750_RS22610 | -
sucrose hydrolyzing enzyme | H2O + Sucrose -> D-Fructose + D-glucose | cytosol | 3.2.1.26 | WP_000649004.1 or EC2780750_RS04220 | -

Subsystem: Plant polysaccharide degradation